Glycerophospholipid metabolism in Escherichia coli KTE231 (part 2 of 2)
Subsystem of AGORA2 Escherichia coli KTE231, a genome-scale metabolic model of Escherichia coli KTE231, version 2.01. It holds 204 reactions and 74 genes.

104. anteisoheptadecanoyl-phosphatidylserine decarboxylase, EC 4.1.1.65
   H+ + Phosphatidylserine (14-methyl-hexadecanoyl, anteiso-C17) -> CO2 + Phosphatidylethanolamine (14-methyl-hexadecanoyl, anteiso-C17)  (cytosol)
   Genes: WC9_RS02340
   MetaNetX MNXR28690

105. isotetradecanoyl-glycerol-3-phosphate O-acyltransferase, EC 2.3.1.15
   Glycerol 3-phosphate + H+ + fa1coa,Iso-C14:0 CoA Isotetradecanoyl-CoA -> 1-isotetradecanoyl-sn-glycerol 3-phosphate (12-methyl-tridecanoyl, iso-C14) + CoA  (cytosol)
   Genes: (WP_001272796.1 or WC9_RS02915) or (WC9_RS08115 and WC9_RS18525)
   MetaNetX MNXR28664

106. isotetradecanoyl-1-acylglycerol-3-phosphate O-acyltransferase, EC 2.3.1.51
   1-isotetradecanoyl-sn-glycerol 3-phosphate (12-methyl-tridecanoyl, iso-C14) + fa1coa,Iso-C14:0 CoA Isotetradecanoyl-CoA -> CoA + H+ + 1,2-diisotetradecanoyl-sn-glycerol 3-phosphate (12-methyl-tridecanoyl, iso-C14)  (cytosol)
   Genes: WC9_RS08300 or WP_001309817.1 or WP_000965722.1
   MetaNetX MNXR28673

107. isotetradecanoyl-phosphatidate cytidylyltransferase, EC 2.7.7.41
   CTP + H+ + 1,2-diisotetradecanoyl-sn-glycerol 3-phosphate (12-methyl-tridecanoyl, iso-C14) -> CDP-1,2-diisotetradecanoylglycerol (12-methyl-tridecanoyl, iso-C14) + Diphosphate  (cytosol)
   Genes: WC9_RS17010 or WC9_RS00135 or WP_000922446.1
   MetaNetX MNXR80503

108. isotetradecanoyl-CDPdiacylglycerolsn-glycerol-3-phosphate 3-phosphatidyltransferase, EC 2.7.8.5
   CDP-1,2-diisotetradecanoylglycerol (12-methyl-tridecanoyl, iso-C14) + Glycerol 3-phosphate -> CMP + H+ + Phosphatidylglycerophosphate (12-methyltridecanoyl, iso-C14)  (cytosol)
   Genes: WC9_RS14370 or WC9_RS17015 or WP_001160187.1
   MetaNetX MNXR28718

109. isotetradecanoyl-Phosphatidylglycerophosphate phosphohydrolase, EC 3.1.3.27
   H2O + Phosphatidylglycerophosphate (12-methyltridecanoyl, iso-C14) -> Phosphatidylglycerol (12-methyltridecanoyl, iso-C14) + phosphate  (cytosol)
   Genes: (WP_000154043.1 or WC9_RS22960) or (WP_001256552.1 or WC9_RS17365)
   MetaNetX MNXR28724

110. isotetradecanoyl-CDPdiacylglycerol-serine O-phosphatidyltransferase, EC 2.7.8.8
   CDP-1,2-diisotetradecanoylglycerol (12-methyl-tridecanoyl, iso-C14) + L-serine -> CMP + H+ + Phosphatidylserine (12-methyl-tridecanoyl, iso-C14)  (cytosol)
   Genes: WC9_RS10755
   MetaNetX MNXR28685

111. isotetradecanoyl-phosphatidylserine decarboxylase, EC 4.1.1.65
   H+ + Phosphatidylserine (12-methyl-tridecanoyl, iso-C14) -> CO2 + Phosphatidylethanolamine (12-methyl-tridecanoyl, iso-C14)  (cytosol)
   Genes: WC9_RS02340
   MetaNetX MNXR28691

112. isopentadecanoyl-glycerol-3-phosphate O-acyltransferase, EC 2.3.1.15
   Glycerol 3-phosphate + H+ + fa3coa,Iso-C15:0 CoA Isopentadecanoyl-CoA -> 1-isopentadecanoyl-sn-glycerol 3-phosphate (13-methyl-tetradecanoyl, iso-C15) + CoA  (cytosol)
   Genes: (WP_001272796.1 or WC9_RS02915) or (WC9_RS08115 and WC9_RS18525)
   MetaNetX MNXR28665

113. isopentadecanoyl-1-acylglycerol-3-phosphate O-acyltransferase, EC 2.3.1.51
   1-isopentadecanoyl-sn-glycerol 3-phosphate (13-methyl-tetradecanoyl, iso-C15) + fa3coa,Iso-C15:0 CoA Isopentadecanoyl-CoA -> CoA + H+ + 1,2-diisopentadecanoyl-sn-glycerol 3-phosphate (13-methyl-tetradecanoyl, iso-C15)  (cytosol)
   Genes: WC9_RS08300 or WP_001309817.1 or WP_000965722.1
   MetaNetX MNXR28674

114. isopentadecanoyl-phosphatidate cytidylyltransferase, EC 2.7.7.41
   CTP + H+ + 1,2-diisopentadecanoyl-sn-glycerol 3-phosphate (13-methyl-tetradecanoyl, iso-C15) -> CDP-1,2-diisopentadecanoylglycerol (13-methyl-tetradecanoyl, iso-C15) + Diphosphate  (cytosol)
   Genes: WP_000922446.1 or WC9_RS00135 or WC9_RS17010
   MetaNetX MNXR80504

115. isopentadecanoyl-CDPdiacylglycerolsn-glycerol-3-phosphate 3-phosphatidyltransferase, EC 2.7.8.5
   CDP-1,2-diisopentadecanoylglycerol (13-methyl-tetradecanoyl, iso-C15) + Glycerol 3-phosphate -> CMP + H+ + Phosphatidylglycerophosphate (13-methyltetradecanoyl, iso-C15)  (cytosol)
   Genes: WC9_RS17015 or WC9_RS14370 or WP_001160187.1
   MetaNetX MNXR28719

116. isopentadecanoyl-Phosphatidylglycerophosphate phosphohydrolase, EC 3.1.3.27
   H2O + Phosphatidylglycerophosphate (13-methyltetradecanoyl, iso-C15) -> Phosphatidylglycerol (13-methyltetradecanoyl, iso-C15) + phosphate  (cytosol)
   Genes: (WP_000154043.1 or WC9_RS22960) or (WP_001256552.1 or WC9_RS17365)
   MetaNetX MNXR28725

117. isopentadecanoyl-CDPdiacylglycerol-serine O-phosphatidyltransferase, EC 2.7.8.8
   CDP-1,2-diisopentadecanoylglycerol (13-methyl-tetradecanoyl, iso-C15) + L-serine -> CMP + H+ + Phosphatidylserine (13-methyl-tetradecanoyl, iso-C15)  (cytosol)
   Genes: WC9_RS10755
   MetaNetX MNXR28686

118. isopentadecanoyl-phosphatidylserine decarboxylase, EC 4.1.1.65
   H+ + Phosphatidylserine (13-methyl-tetradecanoyl, iso-C15) -> CO2 + Phosphatidylethanolamine (13-methyl-tetradecanoyl, iso-C15)  (cytosol)
   Genes: WC9_RS02340
   MetaNetX MNXR28692

119. isohexadecanoyl-glycerol-3-phosphate O-acyltransferase, EC 2.3.1.15
   Glycerol 3-phosphate + H+ + fa6coa,Iso-C16:0 CoA Isohexadecanoyl-CoA -> 1-isohexadecanoyl-sn-glycerol 3-phosphate (14-methyl-pentadecanoyl, iso-C16) + CoA  (cytosol)
   Genes: (WC9_RS02915 or WP_001272796.1) or (WC9_RS18525 and WC9_RS08115)
   MetaNetX MNXR28667

120. isohexadecanoyl-1-acylglycerol-3-phosphate O-acyltransferase, EC 2.3.1.51
   1-isohexadecanoyl-sn-glycerol 3-phosphate (14-methyl-pentadecanoyl, iso-C16) + fa6coa,Iso-C16:0 CoA Isohexadecanoyl-CoA -> CoA + H+ + 1,2-diisohexadecanoyl-sn-glycerol 3-phosphate (14-methyl-pentadecanoyl, iso-C16)  (cytosol)
   Genes: WP_001309817.1 or WC9_RS08300 or WP_000965722.1
   MetaNetX MNXR28676

121. isohexadecanoyl-phosphatidate cytidylyltransferase, EC 2.7.7.41
   CTP + H+ + 1,2-diisohexadecanoyl-sn-glycerol 3-phosphate (14-methyl-pentadecanoyl, iso-C16) -> CDP-1,2-diisohexadecanoylglycerol (14-methyl-pentadecanoyl, iso-C16) + Diphosphate  (cytosol)
   Genes: WC9_RS00135 or WP_000922446.1 or WC9_RS17010
   MetaNetX MNXR80506

122. isohexadecanoyl-CDPdiacylglycerolsn-glycerol-3-phosphate 3-phosphatidyltransferase, EC 2.7.8.5
   CDP-1,2-diisohexadecanoylglycerol (14-methyl-pentadecanoyl, iso-C16) + Glycerol 3-phosphate -> CMP + H+ + Phosphatidylglycerophosphate (14-methylpentadecanoyl, iso-C16)  (cytosol)
   Genes: WP_001160187.1 or WC9_RS17015 or WC9_RS14370
   MetaNetX MNXR28721

123. isohexadecanoyl-Phosphatidylglycerophosphate phosphohydrolase, EC 3.1.3.27
   H2O + Phosphatidylglycerophosphate (14-methylpentadecanoyl, iso-C16) -> Phosphatidylglycerol (14-methylpentadecanoyl, iso-C16) + phosphate  (cytosol)
   Genes: (WP_000154043.1 or WC9_RS22960) or (WC9_RS17365 or WP_001256552.1)
   MetaNetX MNXR28727

124. isohexadecanoyl-CDPdiacylglycerol-serine O-phosphatidyltransferase, EC 2.7.8.8
   CDP-1,2-diisohexadecanoylglycerol (14-methyl-pentadecanoyl, iso-C16) + L-serine -> CMP + H+ + Phosphatidylserine (14-methyl-pentadecanoyl, iso-C16)  (cytosol)
   Genes: WC9_RS10755
   MetaNetX MNXR28688

125. isohexadecanoyl-phosphatidylserine decarboxylase, EC 4.1.1.65
   H+ + Phosphatidylserine (14-methyl-pentadecanoyl, iso-C16) -> CO2 + Phosphatidylethanolamine (14-methyl-pentadecanoyl, iso-C16)  (cytosol)
   Genes: WC9_RS02340
   MetaNetX MNXR28694

126. isoheptadecanoyl-glycerol-3-phosphate O-acyltransferase, EC 2.3.1.15
   Glycerol 3-phosphate + fa11coa, Iso-C17:0 CoA Isoheptadecanoyl-CoA -> 1-isoheptadecanoyl-sn-glycerol 3-phosphate (15-methyl-hexadecanoyl, iso-C17) + CoA  (cytosol)
   Genes: (WP_001272796.1 or WC9_RS02915) or (WC9_RS18525 and WC9_RS08115)
   MetaNetX MNXR28662

127. isoheptadecanoyl-1-acylglycerol-3-phosphate O-acyltransferase, EC 2.3.1.51
   1-isoheptadecanoyl-sn-glycerol 3-phosphate (15-methyl-hexadecanoyl, iso-C17) + fa11coa, Iso-C17:0 CoA Isoheptadecanoyl-CoA -> CoA + 1,2-diisoheptadecanoyl-sn-glycerol 3-phosphate (15-methyl-hexadecanoyl, iso-C17)  (cytosol)
   Genes: WC9_RS08300 or WP_001309817.1 or WP_000965722.1
   MetaNetX MNXR28672

128. isoheptadecanoyl-phosphatidate cytidylyltransferase, EC 2.7.7.41
   CTP + H+ + 1,2-diisoheptadecanoyl-sn-glycerol 3-phosphate (15-methyl-hexadecanoyl, iso-C17) -> CDP-1,2-diisoheptadecanoylglycerol (15-methyl-hexadecanoyl, iso-C17) + Diphosphate  (cytosol)
   Genes: WC9_RS17010 or WC9_RS00135 or WP_000922446.1
   MetaNetX MNXR80501

129. isoheptadecanoyl-CDPdiacylglycerolsn-glycerol-3-phosphate 3-phosphatidyltransferase, EC 2.7.8.5
   CDP-1,2-diisoheptadecanoylglycerol (15-methyl-hexadecanoyl, iso-C17) + Glycerol 3-phosphate -> CMP + H+ + Phosphatidylglycerophosphate (15-methyl-hexadecanoyl, iso-C17)  (cytosol)
   Genes: WP_001160187.1 or WC9_RS17015 or WC9_RS14370
   MetaNetX MNXR28716

130. isoheptadecanoyl-Phosphatidylglycerophosphate phosphohydrolase, EC 3.1.3.27
   H2O + Phosphatidylglycerophosphate (15-methyl-hexadecanoyl, iso-C17) -> Phosphatidylglycerol (15-methyl-hexadecanoyl, iso-C17) + phosphate  (cytosol)
   Genes: (WP_000154043.1 or WC9_RS22960) or (WC9_RS17365 or WP_001256552.1)
   MetaNetX MNXR28722

131. isoheptadecanoyl-CDPdiacylglycerol-serine O-phosphatidyltransferase, EC 2.7.8.8
   CDP-1,2-diisoheptadecanoylglycerol (15-methyl-hexadecanoyl, iso-C17) + L-serine -> CMP + H+ + Phosphatidylserine (15-methyl-hexadecanoyl, iso-C17)  (cytosol)
   Genes: WC9_RS10755
   MetaNetX MNXR28683

132. isoheptadecanoyl-phosphatidylserine decarboxylase, EC 4.1.1.65
   H+ + Phosphatidylserine (15-methyl-hexadecanoyl, iso-C17) -> CO2 + Phosphatidylethanolamine (15-methyl-hexadecanoyl, iso-C17)  (cytosol)
   Genes: WC9_RS02340
   MetaNetX MNXR28689

133. Glycerol-3-Phosphate Dehydrogenase (NAD), EC 1.1.1.94
   Glycerol 3-phosphate + NAD+ <-> Dihydroxyacetone phosphate + H+ + NADH  (cytosol)
   Genes: WC9_RS05330 or WC9_RS05330
   MetaNetX MNXR2438

134. Alkaline Phosphatase, EC 3.1.3.1
   Dihydroxyacetone phosphate + H2O -> glycerone + phosphate  (cytosol)
   Genes: (WC9_RS23135 or WP_000814390.1) or WP_000114248.1
   MetaNetX MNXR662

135. Acyl-CoA:glycerone-phosphate O-acyltransferase
   Acyl coenzyme A + Dihydroxyacetone phosphate <-> 1-acylglycerone 3-phosphate(2-) + CoA + H+  (cytosol)
   Genes: WC9_RS03085 or WP_001122787.1

136. glycerol-3-phosphate dehydrogenase (NADP), EC 1.1.1.94
   Glycerol 3-phosphate + NADP+ -> Dihydroxyacetone phosphate + H+ + NADPH  (cytosol)
   Genes: WC9_RS05330 or WC9_RS05330
   Rhea 11099; KEGG R00844; MetaNetX MNXR99877

137. glycerol-3-phosphate dehydrogenase (ubiquinone-8), EC 1.1.99.5
   Glycerol 3-phosphate + Ubiquinone-8 -> Dihydroxyacetone phosphate + Ubiquinol-8  (cytosol)
   Genes: WP_000448129.1
   MetaNetX MNXR69074

138. glycerol-3-phosphate dehydrogenase (menaquinone-8), EC 1.1.99.5
   Glycerol 3-phosphate + Menaquinone 8 -> Dihydroxyacetone phosphate + Menaquinol 8  (cytosol)
   Genes: WC9_RS06475 or ((WC9_RS12340 or WP_001209956.1) and WC9_RS12345)
   MetaNetX MNXR26706

139. glycerol-3-phosphate dehydrogenase (demethylmenaquinone-8), EC 1.1.99.5
   2-Demethylmenaquinone 8 + Glycerol 3-phosphate -> 2-Demethylmenaquinol 8 + Dihydroxyacetone phosphate  (cytosol)
   Genes: WC9_RS06475 or ((WP_001209956.1 or WC9_RS12340) and WC9_RS12345)
   MetaNetX MNXR69075

140. glycerol 3 phosphate dehydrogenase FAD irreversible
   FAD + Glycerol 3-phosphate -> Dihydroxyacetone phosphate + FADH2  (cytosol)
   Genes: (WP_001209956.1 or WC9_RS12340) or WC9_RS06475 or WC9_RS12345 or WP_000448129.1

141. Phosphatidylserine syntase (n-C14:0), EC 2.7.8.8
   CDP-1,2-ditetradecanoylglycerol + L-serine -> CMP + H+ + phosphatidylserine (ditetradecanoyl, n-C14:0)  (cytosol)
   Genes: WC9_RS10755
   MetaNetX MNXR69813

142. Phosphatidylserine decarboxylase (n-C14:0), EC 4.1.1.65
   H+ + phosphatidylserine (ditetradecanoyl, n-C14:0) -> CO2 + phosphatidylethanolamine (ditetradecanoyl, n-C14:0)  (cytosol)
   Genes: WC9_RS02340
   MetaNetX MNXR69802

143. N-Acyl-L-amino-acid amidohydrolase
   N-Acyl-L-amino acid + H2O <-> R total + H+ + L-2-Amino acid  (cytosol)
   Genes: WP_001277792.1

144. 6-carboxyhexanoate-CoA ligase, EC 6.2.1.14
   ATP + CoA + Pimelate -> AMP + Pimeloyl-CoA + Diphosphate  (cytosol)
   MetaNetX MNXR1141

145. diacylglycerol kinase (n-C12:0), EC 2.7.1.107
   1,2-Diacyl-sn-glycerol (didodecanoyl, n-C12:0) + ATP -> ADP + H+ + 1,2-didodecanoyl-sn-glycerol 3-phosphate  (cytosol)
   Genes: WP_000002913.1 or WC9_RS02910
   MetaNetX MNXR94179

146. diacylglycerol kinase (n-C14:0), EC 2.7.1.107
   1,2-Diacyl-sn-glycerol (ditetradecanoyl, n-C14:0) + ATP -> ADP + H+ + 1,2-ditetradecanoyl-sn-glycerol 3-phosphate  (cytosol)
   Genes: WP_000002913.1 or WC9_RS02910
   MetaNetX MNXR94180

147. diacylglycerol kinase (n-C14:1), EC 2.7.1.107
   1,2-Diacyl-sn-glycerol (ditetradec-7-enoyl, n-C14:1) + ATP -> ADP + H+ + 1,2-ditetradec-7-enoyl-sn-glycerol 3-phosphate  (cytosol)
   Genes: WP_000002913.1 or WC9_RS02910
   MetaNetX MNXR94181

148. diacylglycerol kinase (n-C16:0), EC 2.7.1.107
   1,2-Diacyl-sn-glycerol (dihexadecanoyl, n-C16:0) + ATP -> ADP + H+ + 1,2-dihexadecanoyl-sn-glycerol 3-phosphate  (cytosol)
   Genes: WC9_RS02910 or WP_000002913.1
   MetaNetX MNXR82117

149. diacylglycerol kinase (n-C16:1), EC 2.7.1.107
   1,2-Diacyl-sn-glycerol (dihexadec-9-enoyl, n-C16:1) + ATP -> ADP + H+ + 1,2-dihexadec-9-enoyl-sn-glycerol 3-phosphate  (cytosol)
   Genes: WC9_RS02910 or WP_000002913.1
   MetaNetX MNXR94182

150. diacylglycerol kinase (n-C18:0), EC 2.7.1.107
   1,2-Diacyl-sn-glycerol (dioctadecanoyl, n-C18:0) + ATP -> ADP + H+ + 1,2-dioctadecanoyl-sn-glycerol 3-phosphate  (cytosol)
   Genes: WC9_RS02910 or WP_000002913.1
   MetaNetX MNXR94183

151. diacylglycerol kinase (n-C18:1), EC 2.7.1.107
   1,2-Diacyl-sn-glycerol (dioctadec-11-enoyl, n-C18:1) + ATP -> ADP + H+ + 1,2-dioctadec-11-enoyl-sn-glycerol 3-phosphate  (cytosol)
   Genes: WC9_RS02910 or WP_000002913.1
   MetaNetX MNXR94184

152. Ethanolamine-Phosphate Cytidylyltransferase, EC 2.7.7.14
   (2-Aminoethyl)phosphonate + CTP + H+ -> CMP-2-aminoethylphosphonate + Diphosphate  (cytosol)
   Genes: WC9_RS20655

153. Glycerophosphodiester Phosphodiesterase (Glycerophosphocholine), EC 3.1.4.2, 3.1.4.46
   sn-Glycero-3-phosphocholine + H2O -> Choline + Glycerol 3-phosphate + H+  (cytosol)
   Genes: (WC9_RS06345 or WP_000779113.1 or WP_000073586.1) or WC9_RS12355
   Rhea 16064; KEGG R01030; MetaNetX MNXR100410

154. Choline dehydrogenase (NADP)
   Choline + NADP+ <-> betaine aldehyde + H+ + NADPH  (cytosol)
   Genes: WC9_RS23370 or WC9_RS01815 or WC9_RS16650 or WP_001362455.1 or WC9_RS17550 or WP_001058802.1 or WC9_RS05435 or WP_000645191.1

155. Phosphatidylcholine:Sterol O-Acyltransferase, EC 2.3.1.43
   cholesterol + Phosphatidylcholine -> lysophosphatidylcholine + cholesterol ester  (cytosol)
   Genes: WC9_RS20010 or WP_000524970.1 or WP_000118805.1
   Rhea 21207; KEGG R02114

156. Lysolecithin 2,3-acylmutase
   2-Acyl-Sn-Glycero-3-Phosphocholine <-> lysophosphatidylcholine  (cytosol)
   Genes: WP_000071137.1 or WC9_RS07555

157. anteisoheptadecanoyl-Diacylglycerol kinase, EC 2.7.1.107
   1,2-Dianteisoheptadecanoyl-sn-glycerol + ATP -> ADP + H+ + 1,2-dianteisoheptadecanoyl-sn-glycerol 3-phosphate (14-methyl-hexadecanoyl, anteiso-C17)  (cytosol)
   Genes: WP_000002913.1 or WC9_RS02910
   MetaNetX MNXR28711

158. anteisopentadecanoyl-Diacylglycerol kinase, EC 2.7.1.107
   1,2-Dianteisopentadecanoyl-sn-glycerol + ATP -> ADP + H+ + 1,2-dianteisopentadecanoyl-sn-glycerol 3-phosphate (12-methyl-tetradecanoyl, anteiso-C15)  (cytosol)
   Genes: WP_000002913.1 or WC9_RS02910
   MetaNetX MNXR28714

159. isoheptadecanoyl-Diacylglycerol kinase, EC 2.7.1.107
   1,2-Diisoheptadecanoyl-sn-glycerol + ATP -> ADP + H+ + 1,2-diisoheptadecanoyl-sn-glycerol 3-phosphate (15-methyl-hexadecanoyl, iso-C17)  (cytosol)
   Genes: WP_000002913.1 or WC9_RS02910
   MetaNetX MNXR28710

160. isohexadecanoyl-Diacylglycerol kinase, EC 2.7.1.107
   1,2-Diisohexadecanoyl-sn-glycerol + ATP -> ADP + H+ + 1,2-diisohexadecanoyl-sn-glycerol 3-phosphate (14-methyl-pentadecanoyl, iso-C16)  (cytosol)
   Genes: WP_000002913.1 or WC9_RS02910
   MetaNetX MNXR28715

161. isopentadecanoyl-Diacylglycerol kinase, EC 2.7.1.107
   1,2-Diisopentadecanoyl-sn-glycerol + ATP -> ADP + H+ + 1,2-diisopentadecanoyl-sn-glycerol 3-phosphate (13-methyl-tetradecanoyl, iso-C15)  (cytosol)
   Genes: WC9_RS02910 or WP_000002913.1
   MetaNetX MNXR28713

162. isotetradecanoyl-Diacylglycerol kinase, EC 2.7.1.107
   1,2-Diisotetradecanoyl-sn-glycerol + ATP -> ADP + H+ + 1,2-diisotetradecanoyl-sn-glycerol 3-phosphate (12-methyl-tridecanoyl, iso-C14)  (cytosol)
   Genes: WP_000002913.1 or WC9_RS02910
   MetaNetX MNXR28712

163. Lysophospholipase L1 (2-acylglycerophosphoethanolamine, n-C12:0), EC 3.1.1.5
   1-Acyl-sn-glycero-3-phosphoethanolamine (n-C12:0) + H2O -> laurate + sn-Glycero-3-phosphoethanolamine + H+  (cytosol)
   Genes: WC9_RS04025 or WP_000487648.1
   MetaNetX MNXR94194

164. Glycerophosphodiester phosphodiesterase (Glycerophosphoethanolamine), EC 3.1.4.46
   sn-Glycero-3-phosphoethanolamine + H2O -> Ethanolamine + Glycerol 3-phosphate + H+  (cytosol)
   Genes: (WC9_RS06345 or WP_000073586.1 or WP_000779113.1) or WC9_RS12355
   MetaNetX MNXR2803

165. Lysophospholipase L1 (2-acylglycerophosphoethanolamine, n-C14:0), EC 3.1.1.5
   1-Acyl-sn-glycero-3-phosphoethanolamine (n-C14:0) + H2O -> sn-Glycero-3-phosphoethanolamine + H+ + tetradecanoate (n-C14:0)  (cytosol)
   Genes: WP_000487648.1 or WC9_RS04025
   MetaNetX MNXR3277

166. Lysophospholipase L1 (2-acylglycerophosphoethanolamine, n-C14:1), EC 3.1.1.5
   1-Acyl-sn-glycero-3-phosphoethanolamine (n-C14:1) + H2O -> sn-Glycero-3-phosphoethanolamine + H+ + tetradecenoate (n-C14:1)  (cytosol)
   Genes: WC9_RS04025 or WP_000487648.1
   MetaNetX MNXR94195

167. Lysophospholipase L1 (2-acylglycerophosphoethanolamine, n-C16:0), EC 3.1.1.5
   1-Acyl-sn-glycero-3-phosphoethanolamine (n-C16:0) + H2O -> sn-Glycero-3-phosphoethanolamine + H+ + Hexadecanoate (n-C16:0)  (cytosol)
   Genes: WC9_RS04025 or WP_000487648.1
   MetaNetX MNXR3279

168. Lysophospholipase L1 (2-acylglycerophosphoethanolamine, n-C16:1), EC 3.1.1.5
   1-Acyl-sn-glycero-3-phosphoethanolamine (n-C16:1) + H2O -> sn-Glycero-3-phosphoethanolamine + H+ + Hexadecenoate (n-C16:1)  (cytosol)
   Genes: WC9_RS04025 or WP_000487648.1
   MetaNetX MNXR94196

169. Lysophospholipase L1 (2-acylglycerophosphoethanolamine, n-C18:0), EC 3.1.1.5
   1-Acyl-sn-glycero-3-phosphoethanolamine (n-C18:0) + H2O -> sn-Glycero-3-phosphoethanolamine + H+ + octadecanoate (n-C18:0)  (cytosol)
   Genes: WP_000487648.1 or WC9_RS04025
   MetaNetX MNXR80382

170. Lysophospholipase L1 (2-acylglycerophosphoethanolamine, n-C18:1), EC 3.1.1.5
   1-Acyl-sn-glycero-3-phosphoethanolamine (n-C18:1) + H2O -> sn-Glycero-3-phosphoethanolamine + H+ + octadecenoate (n-C18:1)  (cytosol)
   Genes: WP_000487648.1 or WC9_RS04025
   MetaNetX MNXR80383

171. Lysophospholipase L1 (2-acylglycerophosphoglycerol, n-C12:0), EC 3.1.1.5
   1-Acyl-sn-glycero-3-phosphoglycerol (n-C12:0) + H2O -> laurate + Glycerophosphoglycerol + H+  (cytosol)
   Genes: WP_000487648.1 or WC9_RS04025
   MetaNetX MNXR94197

172. Glycerophosphodiester phosphodiesterase (Glycerophosphoglycerol), EC 3.1.4.46
   Glycerophosphoglycerol + H2O -> Glycerol 3-phosphate + Glycerol + H+  (cytosol)
   Genes: (WP_000779113.1 or WP_000073586.1 or WC9_RS06345) or WC9_RS12355
   MetaNetX MNXR69183

173. Lysophospholipase L1 (2-acylglycerophosphoglycerol, n-C14:0), EC 3.1.1.5
   1-Acyl-sn-glycero-3-phosphoglycerol (n-C14:0) + H2O -> Glycerophosphoglycerol + H+ + tetradecanoate (n-C14:0)  (cytosol)
   Genes: WP_000487648.1 or WC9_RS04025
   MetaNetX MNXR94198

174. Lysophospholipase L1 (2-acylglycerophosphoglycerol, n-C14:1), EC 3.1.1.5
   1-Acyl-sn-glycero-3-phosphoglycerol (n-C14:1) + H2O -> Glycerophosphoglycerol + H+ + tetradecenoate (n-C14:1)  (cytosol)
   Genes: WC9_RS04025 or WP_000487648.1
   MetaNetX MNXR94199

175. Lysophospholipase L1 (2-acylglycerophosphoglycerol, n-C16:0), EC 3.1.1.5
   1-Acyl-sn-glycero-3-phosphoglycerol (n-C16:0) + H2O -> Glycerophosphoglycerol + H+ + Hexadecanoate (n-C16:0)  (cytosol)
   Genes: WP_000487648.1 or WC9_RS04025
   MetaNetX MNXR94200

176. Lysophospholipase L1 (2-acylglycerophosphoglycerol, n-C16:1), EC 3.1.1.5
   1-Acyl-sn-glycero-3-phosphoglycerol (n-C16:1) + H2O -> Glycerophosphoglycerol + H+ + Hexadecenoate (n-C16:1)  (cytosol)
   Genes: WP_000487648.1 or WC9_RS04025
   MetaNetX MNXR94201

177. Lysophospholipase L1 (2-acylglycerophosphoglycerol, n-C18:0), EC 3.1.1.5
   1-Acyl-sn-glycero-3-phosphoglycerol (n-C18:0) + H2O -> Glycerophosphoglycerol + H+ + octadecanoate (n-C18:0)  (cytosol)
   Genes: WC9_RS04025 or WP_000487648.1
   MetaNetX MNXR94202

178. Lysophospholipase L1 (2-acylglycerophosphoglycerol, n-C18:1), EC 3.1.1.5
   1-Acyl-sn-glycero-3-phosphoglycerol (n-C18:1) + H2O -> Glycerophosphoglycerol + H+ + octadecenoate (n-C18:1)  (cytosol)
   Genes: WP_000487648.1 or WC9_RS04025
   MetaNetX MNXR69346

179. Lysophospholipase L2 (2-acylglycerophosphotidate, n-C12:0), EC 3.1.1.5
   2-dodecanoyl-sn-glycerol 3-phosphate + H2O -> laurate + Glycerol 3-phosphate + 2 H+  (cytosol)
   Genes: WP_000487648.1 or WC9_RS04025
   MetaNetX MNXR69347

180. Lysophospholipase L2 (2-acylglycerophosphotidate, n-C14:0), EC 3.1.1.5
   2-tetradecanoyl-sn-glycerol 3-phosphate + H2O -> Glycerol 3-phosphate + 2 H+ + tetradecanoate (n-C14:0)  (cytosol)
   Genes: WP_000487648.1 or WC9_RS04025
   MetaNetX MNXR69348

181. Lysophospholipase L2 (2-acylglycerophosphotidate, n-C14:1), EC 3.1.1.5
   2-tetradec-7-enoyl-sn-glycerol 3-phosphate + H2O -> Glycerol 3-phosphate + 2 H+ + tetradecenoate (n-C14:1)  (cytosol)
   Genes: WC9_RS04025 or WP_000487648.1
   MetaNetX MNXR69349

182. Lysophospholipase L2 (2-acylglycerophosphotidate, n-C16:0), EC 3.1.1.5
   2-hexadecanoyl-sn-glycerol 3-phosphate + H2O -> Glycerol 3-phosphate + 2 H+ + Hexadecanoate (n-C16:0)  (cytosol)
   Genes: WC9_RS04025 or WP_000487648.1
   MetaNetX MNXR83224

183. Lysophospholipase L2 (2-acylglycerophosphotidate, n-C16:1), EC 3.1.1.5
   2-hexadec-9-enoyl-sn-glycerol 3-phosphate + H2O -> Glycerol 3-phosphate + 2 H+ + Hexadecenoate (n-C16:1)  (cytosol)
   Genes: WC9_RS04025 or WP_000487648.1
   MetaNetX MNXR80385

184. Lysophospholipase L2 (2-acylglycerophosphotidate, n-C18:0), EC 3.1.1.5
   2-octadecanoyl-sn-glycerol 3-phosphate + H2O -> Glycerol 3-phosphate + 2 H+ + octadecanoate (n-C18:0)  (cytosol)
   Genes: WC9_RS04025 or WP_000487648.1
   MetaNetX MNXR83225

185. Lysophospholipase L2 (2-acylglycerophosphotidate, n-C18:1), EC 3.1.1.5
   2-octadec-11-enoyl-sn-glycerol 3-phosphate + H2O -> Glycerol 3-phosphate + 2 H+ + octadecenoate (n-C18:1)  (cytosol)
   Genes: WC9_RS04025 or WP_000487648.1
   MetaNetX MNXR69352

186. Lysophospholipase L2 (2-acylglycerophosphoethanolamine, n-C12:0), EC 3.1.1.5
   2-Acyl-sn-glycero-3-phosphoethanolamine (n-C12:0) + H2O -> laurate + sn-Glycero-3-phosphoethanolamine + H+  (cytosol)
   Genes: WC9_RS04025 or WP_000487648.1
   MetaNetX MNXR94217

187. Lysophospholipase L2 (2-acylglycerophosphoethanolamine, n-C14:0), EC 3.1.1.5
   2-Acyl-sn-glycero-3-phosphoethanolamine (n-C14:0) + H2O -> sn-Glycero-3-phosphoethanolamine + H+ + tetradecanoate (n-C14:0)  (cytosol)
   Genes: WC9_RS04025 or WP_000487648.1
   MetaNetX MNXR3312

188. Lysophospholipase L2 (2-acylglycerophosphoethanolamine, n-C14:1), EC 3.1.1.5
   2-Acyl-sn-glycero-3-phosphoethanolamine (n-C14:1) + H2O -> sn-Glycero-3-phosphoethanolamine + H+ + tetradecenoate (n-C14:1)  (cytosol)
   Genes: WP_000487648.1 or WC9_RS04025
   MetaNetX MNXR94218

189. Lysophospholipase L2 (2-acylglycerophosphoethanolamine, n-C16:0), EC 3.1.1.5
   2-Acyl-sn-glycero-3-phosphoethanolamine (n-C16:0) + H2O -> sn-Glycero-3-phosphoethanolamine + H+ + Hexadecanoate (n-C16:0)  (cytosol)
   Genes: WC9_RS04025 or WP_000487648.1
   MetaNetX MNXR69370

190. Lysophospholipase L2 (2-acylglycerophosphoethanolamine, n-C16:1), EC 3.1.1.5
   2-Acyl-sn-glycero-3-phosphoethanolamine (n-C16:1) + H2O -> sn-Glycero-3-phosphoethanolamine + H+ + Hexadecenoate (n-C16:1)  (cytosol)
   Genes: WP_000487648.1 or WC9_RS04025
   MetaNetX MNXR94219

191. Lysophospholipase L2 (2-acylglycerophosphoethanolamine, n-C18:0), EC 3.1.1.5
   2-Acyl-sn-glycero-3-phosphoethanolamine (n-C18:0) + H2O -> sn-Glycero-3-phosphoethanolamine + H+ + octadecanoate (n-C18:0)  (cytosol)
   Genes: WP_000487648.1 or WC9_RS04025
   MetaNetX MNXR69371

192. Lysophospholipase L2 (2-acylglycerophosphoethanolamine, n-C18:1), EC 3.1.1.5
   2-Acyl-sn-glycero-3-phosphoethanolamine (n-C18:1) + H2O -> sn-Glycero-3-phosphoethanolamine + H+ + octadecenoate (n-C18:1)  (cytosol)
   Genes: WC9_RS04025 or WP_000487648.1
   MetaNetX MNXR94220

193. Lysophospholipase L2 (2-acylglycerophosphoglycerol, n-C12:0), EC 3.1.1.5
   2-Acyl-sn-glycero-3-phosphoglycerol (n-C12:0) + H2O -> laurate + Glycerophosphoglycerol + H+  (cytosol)
   Genes: WP_000487648.1 or WC9_RS04025
   MetaNetX MNXR94221

194. Lysophospholipase L2 (2-acylglycerophosphoglycerol, n-C14:0), EC 3.1.1.5
   2-Acyl-sn-glycero-3-phosphoglycerol (n-C14:0) + H2O -> Glycerophosphoglycerol + H+ + tetradecanoate (n-C14:0)  (cytosol)
   Genes: WP_000487648.1 or WC9_RS04025
   MetaNetX MNXR94222

195. Lysophospholipase L2 (2-acylglycerophosphoglycerol, n-C14:1), EC 3.1.1.5
   2-Acyl-sn-glycero-3-phosphoglycerol (n-C14:1) + H2O -> Glycerophosphoglycerol + H+ + tetradecenoate (n-C14:1)  (cytosol)
   Genes: WC9_RS04025 or WP_000487648.1
   MetaNetX MNXR94223

196. Lysophospholipase L2 (2-acylglycerophosphoglycerol, n-C16:0), EC 3.1.1.5
   2-Acyl-sn-glycero-3-phosphoglycerol (n-C16:0) + H2O -> Glycerophosphoglycerol + H+ + Hexadecanoate (n-C16:0)  (cytosol)
   Genes: WP_000487648.1 or WC9_RS04025
   MetaNetX MNXR94224

197. Lysophospholipase L2 (2-acylglycerophosphoglycerol, n-C16:1), EC 3.1.1.5
   2-Acyl-sn-glycero-3-phosphoglycerol (n-C16:1) + H2O -> Glycerophosphoglycerol + H+ + Hexadecenoate (n-C16:1)  (cytosol)
   Genes: WC9_RS04025 or WP_000487648.1
   MetaNetX MNXR94225

198. Lysophospholipase L2 (2-acylglycerophosphoglycerol, n-C18:0), EC 3.1.1.5
   2-Acyl-sn-glycero-3-phosphoglycerol (n-C18:0) + H2O -> Glycerophosphoglycerol + H+ + octadecanoate (n-C18:0)  (cytosol)
   Genes: WC9_RS04025 or WP_000487648.1
   MetaNetX MNXR94226

199. Lysophospholipase L2 (2-acylglycerophosphoglycerol, n-C18:1), EC 3.1.1.5
   2-Acyl-sn-glycero-3-phosphoglycerol (n-C18:1) + H2O -> Glycerophosphoglycerol + H+ + octadecenoate (n-C18:1)  (cytosol)
   Genes: WP_000487648.1 or WC9_RS04025
   MetaNetX MNXR94227

200. Serine-phosphoethanolamine ethanolaminephosphohydrolase
   H2O + Serine phosphoethanolamine <-> O-phosphonatoethanaminium(1-) + H+ + L-serine  (cytosol)
   Genes: WC9_RS21875 or WC9_RS08235

201. Phosphoethanolamine Cytidyltransferase, EC 2.7.7.14
   CTP + O-phosphonatoethanaminium(1-) + H+ -> CDP-ethanolamine(1-) + Diphosphate  (cytosol)
   Genes: WC9_RS20655
   Rhea 24595; KEGG R02038; MetaNetX MNXR102498

202. Alkyl Acylglycerol Phosphoethanolamine Transferase
   1-alkyl 2-acylglycerol + CDP-ethanolamine(1-) + H+ -> 1-alkyl 2-acylglycerol 3-phosphoethanolamine + CMP + H2O  (cytosol)
   Genes: WP_000964122.1 or WC9_RS00555

203. S-Adenosyl-L-Methionine:Ethanolamine-Phosphate N-Methyltransferase, EC 2.1.1.103
   S-Adenosyl-L-methionine + O-phosphonatoethanaminium(1-) <-> N-methylethanolaminium phosphate(1-) + S-Adenosyl-L-homocysteine + H+  (cytosol)
   Genes: WP_000139072.1
   KEGG R02037; MetaNetX MNXR105345

204. CTP:N-methylethanolamine-phosphate cytidylyltransferase
   N-methylethanolaminium phosphate(1-) + CTP + H+ <-> CDP-N-methylethanolamine + Diphosphate  (cytosol)
   Genes: WC9_RS10020 or WP_000246141.1